One subsystem of iCN718 strain model 470.3349, a genome-scale metabolic model of Acinetobacter baumannii strain 470.3349: 6 reactions and 5 genes.

1. 8-amino-7-oxononanoate synthase, EC 2.3.1.47
   L-Alanine + H+ + Pimeloyl-CoA <=> 8-Amino-7-oxononanoate + CO2 + CoA  (cytosol)
   Genes: ABAYE3003

2. Adenosylmethionine-8-amino-7-oxononanoate transaminase, EC 2.6.1.62
   8-Amino-7-oxononanoate + S-Adenosyl-L-methionine <=> S-Adenosyl-4-methylthio-2-oxobutanoate + 7,8-Diaminononanoate  (cytosol)
   Genes: ABAYE3004

3. Dethiobiotin synthase, EC 6.3.3.3
   ATP C10H12N5O13P3 + CO2 + 7,8-Diaminononanoate => ADP C10H12N5O10P2 + Dethiobiotin + 3 H+ + Phosphate  (cytosol)
   Genes: ABAYE3001

4. Biotin synthase, EC 2.8.1.6
   Dethiobiotin + 2 Sulfur => Biotin + Hydrogen sulfide  (cytosol)
   Genes: ABAYE2129

5. Biotin acetyl CoA carboxylase ligase, EC 6.2.1.11, 6.3.4.10, 6.3.4.11
   ATP C10H12N5O13P3 + Biotin + H+ => Biotinyl 5 AMP C20H27N7O9PS + Diphosphate  (cytosol)
   Genes: ABAYE3015

6. BACCL2
   Apo carboxylase + Biotinyl 5 AMP C20H27N7O9PS + Holo carboxylase => AMP C10H12N5O7P  (cytosol)
   Genes: ABAYE3015

Subsystem: Biotin metabolism